AGORA2 Clostridium massilioamazoniensis ND2: Arginine and proline metabolism
Organism: Clostridium massilioamazoniensis ND2
19 reactions and 31 genes.

1. 5-deoxyadenosine nuclosidase (5DOAN)
   5-Deoxyadenosine + Water => 5-deoxyribose + Adenine  (cytosol)

2. acetylornithine transaminase (ACOTA), EC 2.6.1.11
   N(2)-acetyl-L-ornithine + 2-Oxoglutarate <=> 2-acetamido-5-oxopentanoate + L-glutamate  (cytosol)
   Genes: Clostridium_massilioamazoniensis_ND2.RAST.CDS.1959
   MetaNetX MNXR30610

3. glutamate 5-kinase (GLU5K), EC 2.7.2.11
   ATP + L-glutamate => ADP + L-Glutamate 5-phosphate  (cytosol)
   Genes: Clostridium_massilioamazoniensis_ND2.RAST.CDS.3272
   MetaNetX MNXR32778

4. Glutamate-5-semialdehyde dehydrogenase, reversible (G5SDr), EC 1.2.1.41
   L-Glutamate 5-phosphate + proton + Nicotinamide adenine dinucleotide phosphate - reduced <=> L-Glutamate 5-semialdehyde + Nicotinamide adenine dinucleotide phosphate + hydrogenphosphate  (cytosol)
   Genes: Clostridium_massilioamazoniensis_ND2.RAST.CDS.3271
   MetaNetX MNXR2454

5. ornithine transacetylase (ORNTAC), EC 2.3.1.35
   N(2)-acetyl-L-ornithine + L-glutamate <=> N-acetyl-L-glutamate(2-) + Ornithine  (cytosol)
   Genes: Clostridium_massilioamazoniensis_ND2.RAST.CDS.1957
   MetaNetX MNXR32051

6. acetylglutamate kinase (ACGK), EC 2.7.2.8
   N-acetyl-L-glutamate(2-) + ATP => N-acetyl-L-gamma-glutamyl phosphate(3-) + ADP  (cytosol)
   Genes: Clostridium_massilioamazoniensis_ND2.RAST.CDS.1958
   MetaNetX MNXR382

7. Adenosylmethionine Decarboxylase (ADMDC), EC 4.1.1.50
   S-Adenosyl-L-methionine + proton => S-Adenosylmethioninamine + Carbon dioxide  (cytosol)
   Genes: Clostridium_massilioamazoniensis_ND2.RAST.CDS.2174
   Rhea 15984; KEGG R00178; MetaNetX MNXR95455

8. amidase (AMID), EC 3.5.1.4
   4-Guanidinobutanamide + Water => 4-Guanidinobutanoate + Ammonium  (cytosol)
   Genes: Clostridium_massilioamazoniensis_ND2.RAST.CDS.750
   MetaNetX MNXR81677

9. amidase (AMID2), EC 3.5.1.4
   Water + 2-Phenylacetamide => Ammonium + phenylacetate  (cytosol)
   Genes: Clostridium_massilioamazoniensis_ND2.RAST.CDS.750
   MetaNetX MNXR81678

10. amidase (AMID4), EC 3.5.1.4
   Acetamide + Water => Acetate + Ammonium  (cytosol)
   Genes: Clostridium_massilioamazoniensis_ND2.RAST.CDS.750
   MetaNetX MNXR81680

11. amidase (AMID5), EC 3.5.1.4
   Acrylamide + Water => acrylate + Ammonium  (cytosol)
   Genes: Clostridium_massilioamazoniensis_ND2.RAST.CDS.750
   MetaNetX MNXR81681

12. arginine decarboxylase (ARGDC), EC 4.1.1.19
   L-arginine + proton => agmatinium(2+) + Carbon dioxide  (cytosol)
   Genes: Clostridium_massilioamazoniensis_ND2.RAST.CDS.2173
   MetaNetX MNXR778

13. agmatinase (AGMT), EC 3.5.3.11
   agmatinium(2+) + Water => Putrescine + Urea  (cytosol)
   Genes: Clostridium_massilioamazoniensis_ND2.RAST.CDS.2171
   MetaNetX MNXR558

14. urease (UREA), EC 3.5.1.5
   Water + 2 proton + Urea => Carbon dioxide + 2 Ammonium  (cytosol)
   Genes: ((Clostridium_massilioamazoniensis_ND2.RAST.CDS.318 or Clostridium_massilioamazoniensis_ND2.RAST.CDS.3347 or Clostridium_massilioamazoniensis_ND2.RAST.CDS.3368) and (Clostridium_massilioamazoniensis_ND2.RAST.CDS.3370 or Clostridium_massilioamazoniensis_ND2.RAST.CDS.3345 or Clostridium_massilioamazoniensis_ND2.RAST.CDS.320) and (Clostridium_massilioamazoniensis_ND2.RAST.CDS.3369 or Clostridium_massilioamazoniensis_ND2.RAST.CDS.319 or Clostridium_massilioamazoniensis_ND2.RAST.CDS.3346)) or (Clostridium_massilioamazoniensis_ND2.RAST.CDS.3366 and Clostridium_massilioamazoniensis_ND2.RAST.CDS.3365 and Clostridium_massilioamazoniensis_ND2.RAST.CDS.2962 and (Clostridium_massilioamazoniensis_ND2.RAST.CDS.3367 or Clostridium_massilioamazoniensis_ND2.RAST.CDS.3348 or Clostridium_massilioamazoniensis_ND2.RAST.CDS.2963))
   MetaNetX MNXR84402

15. L-Erythro-4-Hydroxyglutamate:2-Oxoglutarate Aminotransferase (EHGLAT), EC 2.6.1.1
   2-Oxoglutarate + erythro-4-hydroxy-L-glutamate(1-) => 4-hydroxy-2-oxoglutarate(2-) + L-glutamate  (cytosol)
   Genes: Clostridium_massilioamazoniensis_ND2.RAST.CDS.2555 or Clostridium_massilioamazoniensis_ND2.RAST.CDS.2280 or Clostridium_massilioamazoniensis_ND2.RAST.CDS.1896 or Clostridium_massilioamazoniensis_ND2.RAST.CDS.709
   MetaNetX MNXR33771

16. 2-dehydro-3-deoxy-phosphogluconate aldolase (DDPGA), EC 4.1.2.14
   4-hydroxy-2-oxoglutarate(2-) <=> glyoxylate + Pyruvate  (cytosol)
   Genes: Clostridium_massilioamazoniensis_ND2.RAST.CDS.418 and Clostridium_massilioamazoniensis_ND2.RAST.CDS.418
   MetaNetX MNXR1487

17. methylthioadenosine nucleosidase (MTAN), EC 3.2.2.16
   5-Methylthioadenosine + Water => 5-Methylthio-D-ribose + Adenine  (cytosol)
   Genes: Clostridium_massilioamazoniensis_ND2.RAST.CDS.3485 and Clostridium_massilioamazoniensis_ND2.RAST.CDS.3485
   MetaNetX MNXR3638

18. L-ProlineNADP+ 5-oxidoreductase (P5CRyr), EC 1.5.1.2
   Nicotinamide adenine dinucleotide phosphate + L-proline <=> 1-Pyrroline-5-carboxylate + 2 proton + Nicotinamide adenine dinucleotide phosphate - reduced  (cytosol)
   Genes: Clostridium_massilioamazoniensis_ND2.RAST.CDS.3378
   MetaNetX MNXR7299

19. L-ProlineNAD+ 5-Oxidoreductase (PRO1x), EC 1.5.1.2, 1.5.99.8
   Nicotinamide adenine dinucleotide + L-proline => 1-Pyrroline-5-carboxylate + 2 proton + Nicotinamide adenine dinucleotide - reduced  (cytosol)
   Genes: Clostridium_massilioamazoniensis_ND2.RAST.CDS.3378
   Rhea 14108; KEGG R01248; MetaNetX MNXR102303

Genes: Clostridium_massilioamazoniensis_ND2.RAST.CDS.1958, Clostridium_massilioamazoniensis_ND2.RAST.CDS.1959, Clostridium_massilioamazoniensis_ND2.RAST.CDS.2174, Clostridium_massilioamazoniensis_ND2.RAST.CDS.2171, Clostridium_massilioamazoniensis_ND2.RAST.CDS.750, Clostridium_massilioamazoniensis_ND2.RAST.CDS.2173, Clostridium_massilioamazoniensis_ND2.RAST.CDS.418, Clostridium_massilioamazoniensis_ND2.RAST.CDS.2555, Clostridium_massilioamazoniensis_ND2.RAST.CDS.2280, Clostridium_massilioamazoniensis_ND2.RAST.CDS.1896, Clostridium_massilioamazoniensis_ND2.RAST.CDS.709, Clostridium_massilioamazoniensis_ND2.RAST.CDS.3271, Clostridium_massilioamazoniensis_ND2.RAST.CDS.3272, Clostridium_massilioamazoniensis_ND2.RAST.CDS.3485, Clostridium_massilioamazoniensis_ND2.RAST.CDS.1957, Clostridium_massilioamazoniensis_ND2.RAST.CDS.3378, Clostridium_massilioamazoniensis_ND2.RAST.CDS.318, Clostridium_massilioamazoniensis_ND2.RAST.CDS.3347, Clostridium_massilioamazoniensis_ND2.RAST.CDS.3368, Clostridium_massilioamazoniensis_ND2.RAST.CDS.3370, Clostridium_massilioamazoniensis_ND2.RAST.CDS.3345, Clostridium_massilioamazoniensis_ND2.RAST.CDS.320, Clostridium_massilioamazoniensis_ND2.RAST.CDS.3369, Clostridium_massilioamazoniensis_ND2.RAST.CDS.319, Clostridium_massilioamazoniensis_ND2.RAST.CDS.3346, Clostridium_massilioamazoniensis_ND2.RAST.CDS.3366, Clostridium_massilioamazoniensis_ND2.RAST.CDS.3365, Clostridium_massilioamazoniensis_ND2.RAST.CDS.2962, Clostridium_massilioamazoniensis_ND2.RAST.CDS.3367, Clostridium_massilioamazoniensis_ND2.RAST.CDS.3348, Clostridium_massilioamazoniensis_ND2.RAST.CDS.2963